anhydromuropeptides recycling I;anhydromuropeptides recycling II in an organism that the file does not name
Subsystem of combine_halo_meta100_iJO1366_gap_fill_with_core_biomass_without_missing_genes (Halo-GEM), a genome-scale metabolic model of an organism that the file does not name. It holds 4 reactions and 4 genes.

1. anhydro-N-acetylmuramoyl-L-alanine amidase;1,6-anhydro-N-acetylmuramoyl-L-alanine amidase, EC 3.5.1.28
   GlcNAc-1,6-anhMurNAc-L-Ala-gamma-D-Glu-DAP-D-Ala + H2O -> N-acetyl-beta-D-glucosamine-1,6-anhydro-N-acetyl-beta-D-muramate + L-alanyl-gamma-D-glutamyl-meso-2,6-diaminopimeloyl-D-alanine  (cytosol)
   Genes: g1144

2. beta-N-acetylhexosaminidase;glcNAc-1,6-anhMurNAcaminidase, EC 3.2.1.52
   N-acetyl-beta-D-glucosamine-1,6-anhydro-N-acetyl-beta-D-muramate + H2O -> 1,6-anhydro-N-acetyl-beta-muramate + N-acetyl-beta-D-glucosamine  (cytosol)
   Genes: g3682

3. anhydro-N-acetylmuramic acid kinase, EC 2.7.1.170
   ATP + 1,6-anhydro-N-acetyl-beta-muramate + H2O -> ADP + N-acetyl-D-muramate 6-phosphate + H+  (cytosol)
   Genes: g2321

4. UDP-N-acetylmuramate--L-alanyl-gamma-D-glutamyl-meso-2,6-diaminoheptandioate ligase;UDP-N-acetylmuramate:L-alanyl-gamma-D-glutamyl-meso-diaminopimelate ligase, EC 6.3.2.45
   ATP + L-alanyl-gamma-D-glutamyl-meso-diaminopimelate + UDP-N-acetyl-alpha-D-muramate -> ADP + H+ + phosphate + UDP-N-acetyl-alpha-D-muramoyl-L-alanyl-gamma-D-glutamyl-meso-2,6-diaminopimelate  (cytosol)
   Genes: g3551